A KEGG organism pathway
Organism: Mycobacterium lepraemurium (Prokaryotes > Bacteria > Actinomycetota > Mycobacterium)
The steps and any description are KEGG's general ones. This genome's genes are matched to them by orthology.

## Reaction sequence 1
Step 1: L-Glutamyl-tRNA(Glu) => (S)-4-Amino-5-oxopentanoate. L-Glutamyl-tRNA(Glu) + NADPH + H+ <=> (S)-4-Amino-5-oxopentanoate + tRNA(Glu) + NADP+ (R04109, EC 1.2.1.70). Catalysed by glutamyl-tRNA reductase: MLM_3804.
Step 2: (S)-4-Amino-5-oxopentanoate => 5-Aminolevulinate. 5-Aminolevulinate <=> (S)-4-Amino-5-oxopentanoate (R02272, EC 5.4.3.8). Catalysed by glutamate-1-semialdehyde 2,1-aminomutase: MLM_3785.
Step 3: 5-Aminolevulinate => Porphobilinogen. 2 5-Aminolevulinate <=> Porphobilinogen + 2 H2O (R00036, EC 4.2.1.24). Catalysed by porphobilinogen synthase: MLM_3801.
Step 4: Porphobilinogen => Hydroxymethylbilane. 4 Porphobilinogen + H2O <=> Hydroxymethylbilane + 4 Ammonia (R00084, EC 2.5.1.61). Catalysed by hydroxymethylbilane synthase: MLM_3803.
Step 5: Hydroxymethylbilane => Uroporphyrinogen III. Hydroxymethylbilane <=> Uroporphyrinogen III + H2O (R03165, EC 4.2.1.75). Catalysed by uroporphyrinogen III methyltransferase / synthase: MLM_3802.
Step 6: Uroporphyrinogen III => Coproporphyrinogen III. Uroporphyrinogen III <=> Coproporphyrinogen III + 4 CO2 (R03197, EC 4.1.1.37). Catalysed by uroporphyrinogen decarboxylase: MLM_1544.
Step 7: Coproporphyrinogen III => Coproporphyrin III. Coproporphyrinogen III + 3 Oxygen <=> Coproporphyrin III + 3 Hydrogen peroxide (R04178, EC 1.3.3.15). Catalysed by protoporphyrinogen/coproporphyrinogen III oxidase: MLM_1545.
Step 8: Coproporphyrin III => Fe-coproporphyrin III. Fe-coproporphyrin III + 2 H+ <=> Coproporphyrin III + Fe2+ (R11329, EC 4.99.1.9). Catalysed by protoporphyrin/coproporphyrin ferrochelatase: MLM_1781.
Step 9: Fe-coproporphyrin III => Heme. Fe-coproporphyrin III + 2 Hydrogen peroxide <=> Heme + 2 CO2 + 4 H2O (R11522, EC 1.3.98.5). Catalysed by hydrogen peroxide-dependent heme synthase: MLM_1546.

## Reaction sequence 2
Step 1: L-Glutamyl-tRNA(Glu) => (S)-4-Amino-5-oxopentanoate. Reaction R04109 (MLM_3804), as in step 1 of reaction sequence 1.
Step 2: (S)-4-Amino-5-oxopentanoate => 5-Aminolevulinate. Reaction R02272 (MLM_3785), as in step 2 of reaction sequence 1.
Step 3: 5-Aminolevulinate => Porphobilinogen. Reaction R00036 (MLM_3801), as in step 3 of reaction sequence 1.
Step 4: Porphobilinogen => Hydroxymethylbilane. Reaction R00084 (MLM_3803), as in step 4 of reaction sequence 1.
Step 5: Hydroxymethylbilane => Uroporphyrinogen III. Reaction R03165 (MLM_3802), as in step 5 of reaction sequence 1.
Step 6: Uroporphyrinogen III => Precorrin 2. 2 S-Adenosyl-L-methionine + Uroporphyrinogen III <=> 2 S-Adenosyl-L-homocysteine + Precorrin 2 (R03194, EC 2.1.1.107). Catalysed by uroporphyrin-III C-methyltransferase / precorrin-2 dehydrogenase / sirohydrochlorin ferrochelatase: MLM_2932; uroporphyrinogen III methyltransferase / synthase: MLM_3802.
Step 7: Precorrin 2 => Sirohydrochlorin. Precorrin 2 + NAD+ <=> Sirohydrochlorin + NADH + H+ (R03947, EC 1.3.1.76). Catalysed by uroporphyrin-III C-methyltransferase / precorrin-2 dehydrogenase / sirohydrochlorin ferrochelatase: MLM_2932.
Step 8: Sirohydrochlorin => Siroheme. Siroheme + 2 H+ <=> Fe2+ + Sirohydrochlorin (R02864, EC 4.99.1.4). Catalysed by uroporphyrin-III C-methyltransferase / precorrin-2 dehydrogenase / sirohydrochlorin ferrochelatase: MLM_2932.

## Reaction sequence 3
Step 1: UMP <=> UDP. ATP + UMP <=> ADP + UDP (R00158, EC 2.7.4.22). Catalysed by uridylate kinase: MLM_2961.
Step 2: UDP <=> UTP. ATP + UDP <=> ADP + UTP (R00156, EC 2.7.4.6). Catalysed by nucleoside-diphosphate kinase: MLM_2787.
Step 3: UTP => CTP. ATP + UTP + Ammonia <=> ADP + Orthophosphate + CTP (R00571, EC 6.3.4.2). Catalysed by CTP synthase: MLM_2445. Alternatively: ATP + UTP + L-Glutamine + H2O <=> ADP + Orthophosphate + CTP + L-Glutamate (R00573, EC 6.3.4.2). Catalysed by CTP synthase: MLM_2445.
Step 4: CTP <=> CDP. ATP + CDP <=> ADP + CTP (R00570, EC 2.7.4.6). Catalysed by nucleoside-diphosphate kinase: MLM_2787.

## Reaction sequence 4
Step 1: L-Aspartate => Iminoaspartate. L-Aspartate + Oxygen <=> Iminoaspartate + Hydrogen peroxide (R00481, EC 1.4.3.16). Catalysed by L-aspartate oxidase: MLM_2556.
Step 2: Iminoaspartate => Quinolinate. Quinolinate + 2 H2O + Orthophosphate <=> Iminoaspartate + Glycerone phosphate (R04292, EC 2.5.1.72). Catalysed by quinolinate synthase: MLM_2557.
Step 3: Quinolinate => Nicotinate D-ribonucleotide. Nicotinate D-ribonucleotide + Diphosphate + CO2 <=> Quinolinate + 5-Phospho-alpha-D-ribose 1-diphosphate (R03348, EC 2.4.2.19). Catalysed by nicotinate-nucleotide pyrophosphorylase (carboxylating): MLM_2555.
Step 4: Nicotinate D-ribonucleotide => Deamino-NAD+. ATP + Nicotinate D-ribonucleotide <=> Diphosphate + Deamino-NAD+ (R03005, EC 2.7.7.18). Catalysed by nicotinate-nucleotide adenylyltransferase: MLM_2762.
Step 5: Deamino-NAD+ => NAD+. ATP + Deamino-NAD+ + L-Glutamine + H2O <=> AMP + Diphosphate + NAD+ + L-Glutamate (R00257, EC 6.3.5.1). Catalysed by NAD+ synthase (glutamine-hydrolysing): MLM_2776.

## Reaction sequence 5
Step 1: L-Valine <=> 3-Methyl-2-oxobutanoic acid. L-Valine + 2-Oxoglutarate <=> 3-Methyl-2-oxobutanoic acid + L-Glutamate (R01214, EC 2.6.1.42). Catalysed by branched-chain amino acid aminotransferase: MLM_1970.
Step 2: 3-Methyl-2-oxobutanoic acid => 2-Dehydropantoate. 5,10-Methylenetetrahydrofolate + 3-Methyl-2-oxobutanoic acid + H2O <=> Tetrahydrofolate + 2-Dehydropantoate (R01226, EC 2.1.2.11). Catalysed by 3-methyl-2-oxobutanoate hydroxymethyltransferase: MLM_1948.
Step 3: 2-Dehydropantoate => (R)-Pantoate. (R)-Pantoate + NADP+ <=> 2-Dehydropantoate + NADPH + H+ (R02472, EC 1.1.1.169). Catalysed by 2-dehydropantoate 2-reductase: MLM_1651.
Step 4: New starting compound: L-Aspartate => beta-Alanine. L-Aspartate <=> beta-Alanine + CO2 (R00489, EC 4.1.1.11). Catalysed by aspartate 1-decarboxylase: MLM_0696.
Step 5: (R)-Pantoate + beta-Alanine => Pantothenate. ATP + (R)-Pantoate + beta-Alanine <=> AMP + Diphosphate + Pantothenate (R02473, EC 6.3.2.1). Catalysed by pantoate--beta-alanine ligase: MLM_0695.

## Reaction sequence 6
Step 1: Pantothenate => D-4'-Phosphopantothenate. ATP + Pantothenate <=> ADP + D-4'-Phosphopantothenate (R03018, EC 2.7.1.33). Catalysed by type I pantothenate kinase: MLM_1162; type III pantothenate kinase: MLM_0697.
Step 2: D-4'-Phosphopantothenate => (R)-4'-Phosphopantothenoyl-L-cysteine. CTP + D-4'-Phosphopantothenate + L-Cysteine <=> CMP + Diphosphate + (R)-4'-Phosphopantothenoyl-L-cysteine (R04231, EC 6.3.2.5). Catalysed by phosphopantothenoylcysteine decarboxylase / phosphopantothenate---cysteine ligase: MLM_1706.
Step 3: (R)-4'-Phosphopantothenoyl-L-cysteine => Pantetheine 4'-phosphate. (R)-4'-Phosphopantothenoyl-L-cysteine <=> Pantetheine 4'-phosphate + CO2 (R03269, EC 4.1.1.36). Catalysed by phosphopantothenoylcysteine decarboxylase / phosphopantothenate---cysteine ligase: MLM_1706.
Step 4: Pantetheine 4'-phosphate => Dephospho-CoA. ATP + Pantetheine 4'-phosphate <=> Diphosphate + Dephospho-CoA (R03035, EC 2.7.7.3). Catalysed by pantetheine-phosphate adenylyltransferase: MLM_3022.
Step 5: Dephospho-CoA => CoA. ATP + Dephospho-CoA <=> ADP + CoA (R00130, EC 2.7.1.24). Catalysed by dephospho-CoA kinase: MLM_2520.

## Reaction sequence 7
Step 1: Pimeloyl-[acyl-carrier protein] => 8-Amino-7-oxononanoate. Pimeloyl-[acyl-carrier protein] + L-Alanine <=> 8-Amino-7-oxononanoate + Acyl-carrier protein + CO2 (R10124, EC 2.3.1.47). Catalysed by 8-amino-7-oxononanoate synthase: MLM_2570.
Step 2: New starting compound: Pimeloyl-CoA => 8-Amino-7-oxononanoate. Pimeloyl-CoA + L-Alanine <=> 8-Amino-7-oxononanoate + CoA + CO2 (R03210, EC 2.3.1.47). Catalysed by 8-amino-7-oxononanoate synthase: MLM_2570.
Step 3: 8-Amino-7-oxononanoate => 7,8-Diaminononanoate. S-Adenosyl-L-methionine + 8-Amino-7-oxononanoate <=> S-Adenosyl-4-methylthio-2-oxobutanoate + 7,8-Diaminononanoate (R03231, EC 2.6.1.62). Catalysed by adenosylmethionine---8-amino-7-oxononanoate aminotransferase: MLM_2571.
Step 4: 7,8-Diaminononanoate => Dethiobiotin. ATP + 7,8-Diaminononanoate + CO2 <=> ADP + Orthophosphate + Dethiobiotin (R03182, EC 6.3.3.3). Catalysed by dethiobiotin synthetase: MLM_2569.
Step 5: Dethiobiotin => Biotin. Dethiobiotin + Sulfur donor + 2 S-Adenosyl-L-methionine + 2 e- + 2 H+ <=> Biotin + 2 L-Methionine + 2 5'-Deoxyadenosine (R01078, EC 2.8.1.6). Catalysed by biotin synthase: MLM_2562.

## Reaction sequence 8
Step 1: IMP => N6-(1,2-Dicarboxyethyl)-AMP. GTP + IMP + L-Aspartate <=> GDP + Orthophosphate + N6-(1,2-Dicarboxyethyl)-AMP (R01135, EC 6.3.4.4). Catalysed by adenylosuccinate synthase: MLM_3941.
Step 2: N6-(1,2-Dicarboxyethyl)-AMP => AMP. N6-(1,2-Dicarboxyethyl)-AMP <=> Fumarate + AMP (R01083, EC 4.3.2.2). Catalysed by adenylosuccinate lyase: MLM_0844.
Step 3: AMP => ADP. ATP + AMP <=> 2 ADP (R00127, EC 2.7.4.3). Catalysed by adenylate kinase: MLM_3587.
Step 4: ADP => ATP. ATP + NDP <=> ADP + Nucleoside triphosphate (R00331, EC 2.7.4.6). Catalysed by nucleoside-diphosphate kinase: MLM_2787.

## Reaction sequence 9
Step 1: Octanoyl-[acp] => [Lipoyl-carrier protein E2]-N6-octanoyl-L-lysine. Octanoyl-[acp] + Lipoyl-carrier protein E2 <=> [Lipoyl-carrier protein E2]-N6-octanoyl-L-lysine + Acyl-carrier protein (R12427, EC 2.3.1.181). Catalysed by lipoyl(octanoyl) transferase: MLM_1961.
Step 2: [Lipoyl-carrier protein E2]-N6-octanoyl-L-lysine => Enzyme N6-(dihydrolipoyl)lysine. [Lipoyl-carrier protein E2]-N6-octanoyl-L-lysine + [Fe-S] cluster scaffold protein carrying a [4Fe-4S]2+ cluster + 2 S-Adenosyl-L-methionine + 2 Reduced [2Fe-2S] ferredoxin + 8 H+ <=> Enzyme N6-(dihydrolipoyl)lysine + [Fe-S] cluster scaffold protein + 2 Hydrogen sulfide + 4 Fe2+ + 2 L-Methionine + 2 5'-Deoxyadenosine + 2 Oxidized [2Fe-2S] ferredoxin (R12423, EC 2.8.1.8). Catalysed by lipoyl synthase: MLM_1960.
Step 3: From the substrate of step 1: Octanoyl-[acp] => [Glycine cleavage system H]-N6-octanoyl-L-lysine. Octanoyl-[acp] + Glycine cleavage system H <=> [Glycine cleavage system H]-N6-octanoyl-L-lysine + Acyl-carrier protein (R12428, EC 2.3.1.181). Catalysed by lipoyl(octanoyl) transferase: MLM_1961.
Step 4: [Glycine cleavage system H]-N6-octanoyl-L-lysine => Dihydrolipoylprotein. [Glycine cleavage system H]-N6-octanoyl-L-lysine + [Fe-S] cluster scaffold protein carrying a [4Fe-4S]2+ cluster + 2 S-Adenosyl-L-methionine + 2 Reduced [2Fe-2S] ferredoxin + 8 H+ <=> Dihydrolipoylprotein + [Fe-S] cluster scaffold protein + 2 Hydrogen sulfide + 4 Fe2+ + 2 L-Methionine + 2 5'-Deoxyadenosine + 2 Oxidized [2Fe-2S] ferredoxin (R12424, EC 2.8.1.8). Catalysed by lipoyl synthase: MLM_1960.

## Reaction sequence 10 (genes listed for only part of it)
Step 1: L-Glutamate => L-Glutamyl-tRNA(Glu). tRNA(Glu) + L-Glutamate + ATP <=> L-Glutamyl-tRNA(Glu) + Diphosphate + AMP (R05578, EC 6.1.1.17). Catalysed by glutamyl-tRNA synthetase: MLM_3051.
Step 2: L-Glutamyl-tRNA(Glu) => (S)-4-Amino-5-oxopentanoate. Reaction R04109 (MLM_3804), as in step 1 of reaction sequence 1.
Step 3: (S)-4-Amino-5-oxopentanoate => 5-Aminolevulinate. Reaction R02272 (MLM_3785), as in step 2 of reaction sequence 1.
Step 4: 5-Aminolevulinate => Porphobilinogen. Reaction R00036 (MLM_3801), as in step 3 of reaction sequence 1.
Step 5: Porphobilinogen => Hydroxymethylbilane. Reaction R00084 (MLM_3803), as in step 4 of reaction sequence 1.
Step 6: Hydroxymethylbilane => Uroporphyrinogen III. Reaction R03165 (MLM_3802), as in step 5 of reaction sequence 1.
Step 7: Uroporphyrinogen III => Coproporphyrinogen III. Reaction R03197 (MLM_1544), as in step 6 of reaction sequence 1.
Step 8: Coproporphyrinogen III => Protoporphyrinogen IX. Reaction R03220 or R06895. No gene is listed for this step.
Step 9: Protoporphyrinogen IX => Protoporphyrin. Protoporphyrinogen IX + 3 Oxygen <=> Protoporphyrin + 3 Hydrogen peroxide (R03222, EC 1.3.3.4). Catalysed by protoporphyrinogen/coproporphyrinogen III oxidase: MLM_1545.
Step 10: Protoporphyrin => Heme. Protoporphyrin + Fe2+ <=> Heme + 2 H+ (R00310, EC 4.98.1.1). Catalysed by protoporphyrin/coproporphyrin ferrochelatase: MLM_1781.

## Reaction sequence 11 (genes listed for only part of it)
Step 1: Cob(II)yrinate a,c diamide => Adenosyl cobyrinate a,c diamide. 2 ATP + 2 Cob(II)yrinate a,c diamide + [Reduced NADPH---hemoprotein reductase] <=> 2 Triphosphate + 2 Adenosyl cobyrinate a,c diamide + [Oxidized NADPH---hemoprotein reductase] (R12184, EC 2.5.1.17). Catalysed by cob(I)alamin adenosyltransferase: MLM_2934.
Step 2: Adenosyl cobyrinate a,c diamide => Adenosyl cobyrinate hexaamide. Reaction R05225. No gene is listed for this step.
Step 3: Adenosyl cobyrinate hexaamide => Adenosyl cobinamide. ATP + Adenosyl cobyrinate hexaamide + (R)-1-Aminopropan-2-ol <=> ADP + Orthophosphate + Adenosyl cobinamide (R07302, EC 6.3.1.10). Catalysed by adenosylcobinamide-phosphate synthase: MLM_1932.
Step 4: Adenosyl cobinamide => Adenosyl cobinamide phosphate. Adenosyl cobinamide + ATP <=> Adenosyl cobinamide phosphate + ADP (R05221, EC 2.7.1.156). Catalysed by adenosylcobinamide kinase / adenosylcobinamide-phosphate guanylyltransferase: MLM_1973. Alternatively: Adenosyl cobinamide + GTP <=> Adenosyl cobinamide phosphate + GDP (R06558, EC 2.7.1.156). Catalysed by adenosylcobinamide kinase / adenosylcobinamide-phosphate guanylyltransferase: MLM_1973.
Alternative to steps 3-4: Adenosyl cobyrinate hexaamide => Adenosyl cobinamide phosphate. Adenosyl cobyrinate hexaamide + D-1-Aminopropan-2-ol O-phosphate + ATP <=> Adenosyl cobinamide phosphate + ADP + Orthophosphate (R06529, EC 6.3.1.10). Catalysed by adenosylcobinamide-phosphate synthase: MLM_1932.
Step 5: Adenosyl cobinamide phosphate => Adenosine-GDP-cobinamide. Adenosyl cobinamide phosphate + GTP <=> Adenosine-GDP-cobinamide + Diphosphate (R05222, EC 2.7.7.62). Catalysed by adenosylcobinamide kinase / adenosylcobinamide-phosphate guanylyltransferase: MLM_1973.
Step 6: New starting compound: Dimethylbenzimidazole => N1-(5-Phospho-alpha-D-ribosyl)-5,6-dimethylbenzimidazole. Nicotinate D-ribonucleotide + Dimethylbenzimidazole <=> Nicotinate + N1-(5-Phospho-alpha-D-ribosyl)-5,6-dimethylbenzimidazole + H+ (R04148, EC 2.4.2.21). Catalysed by nicotinate-nucleotide--dimethylbenzimidazole phosphoribosyltransferase: MLM_1972.
Step 7: N1-(5-Phospho-alpha-D-ribosyl)-5,6-dimethylbenzimidazole => alpha-Ribazole. N1-(5-Phospho-alpha-D-ribosyl)-5,6-dimethylbenzimidazole + H2O <=> alpha-Ribazole + Orthophosphate (R04594, EC 3.1.3.73). Catalysed by ribonuclease H / adenosylcobalamin/alpha-ribazole phosphatase: MLM_1939.
Step 8: Adenosine-GDP-cobinamide + alpha-Ribazole => Cobamide coenzyme. Cobamide coenzyme + GMP <=> Adenosine-GDP-cobinamide + alpha-Ribazole (R05223, EC 2.7.8.26). Catalysed by adenosylcobinamide-GDP ribazoletransferase: MLM_1971.

## Reaction sequence 12 (genes listed for only part of it)
Step 1: GTP => 2,5-Diamino-6-(5-phospho-D-ribosylamino)pyrimidin-4(3H)-one. GTP + 4 H2O <=> Formate + 2,5-Diamino-6-(5-phospho-D-ribosylamino)pyrimidin-4(3H)-one + 2 Orthophosphate (R00425, EC 3.5.4.25). Catalysed by 3,4-dihydroxy 2-butanone 4-phosphate synthase / GTP cyclohydrolase II: MLM_1721.
Step 2: 2,5-Diamino-6-(5-phospho-D-ribosylamino)pyrimidin-4(3H)-one => 5-Amino-6-(5'-phosphoribosylamino)uracil. 2,5-Diamino-6-(5-phospho-D-ribosylamino)pyrimidin-4(3H)-one + H2O <=> 5-Amino-6-(5'-phosphoribosylamino)uracil + Ammonia (R03459, EC 3.5.4.26). Catalysed by diaminohydroxyphosphoribosylaminopyrimidine deaminase / 5-amino-6-(5-phosphoribosylamino)uracil reductase: MLM_1717.
Step 3: 5-Amino-6-(5'-phosphoribosylamino)uracil => 5-Amino-6-(5'-phospho-D-ribitylamino)uracil. 5-Amino-6-(5'-phospho-D-ribitylamino)uracil + NADP+ <=> 5-Amino-6-(5'-phosphoribosylamino)uracil + NADPH + H+ (R03458, EC 1.1.1.193). Catalysed by diaminohydroxyphosphoribosylaminopyrimidine deaminase / 5-amino-6-(5-phosphoribosylamino)uracil reductase: MLM_1717.
Step 4: 5-Amino-6-(5'-phospho-D-ribitylamino)uracil => 5-Amino-6-(1-D-ribitylamino)uracil. Reaction R07280. No gene is listed for this step.
Step 5: New starting compound: D-Ribulose 5-phosphate => L-3,4-Dihydroxybutan-2-one 4-phosphate. D-Ribulose 5-phosphate <=> L-3,4-Dihydroxybutan-2-one 4-phosphate + Formate (R07281, EC 4.1.99.12). Catalysed by 3,4-dihydroxy 2-butanone 4-phosphate synthase / GTP cyclohydrolase II: MLM_1721.
Step 6: 5-Amino-6-(1-D-ribitylamino)uracil + L-3,4-Dihydroxybutan-2-one 4-phosphate => 6,7-Dimethyl-8-(D-ribityl)lumazine. 5-Amino-6-(1-D-ribitylamino)uracil + L-3,4-Dihydroxybutan-2-one 4-phosphate <=> 6,7-Dimethyl-8-(D-ribityl)lumazine + 2 H2O + Orthophosphate (R04457, EC 2.5.1.78). Catalysed by 6,7-dimethyl-8-ribityllumazine synthase: MLM_1722.
Step 7: 6,7-Dimethyl-8-(D-ribityl)lumazine => Riboflavin. 2 6,7-Dimethyl-8-(D-ribityl)lumazine <=> Riboflavin + 5-Amino-6-(1-D-ribitylamino)uracil (R00066, EC 2.5.1.9). Catalysed by riboflavin synthase: MLM_1720.
Step 8: Riboflavin => FMN. ATP + Riboflavin <=> ADP + FMN (R00549, EC 2.7.1.26). Catalysed by riboflavin kinase / FMN adenylyltransferase: MLM_1424.
Step 9: FMN => FAD. ATP + FMN <=> Diphosphate + FAD (R00161, EC 2.7.7.2). Catalysed by riboflavin kinase / FMN adenylyltransferase: MLM_1424.

## Reaction sequence 13 (genes listed for only part of it)
Step 1: Chorismate <=> Isochorismate. Reaction R01717. No gene is listed for this step.
Step 2: Isochorismate => 2-Succinyl-5-enolpyruvyl-6-hydroxy-3-cyclohexene-1-carboxylate. Isochorismate + 2-Oxoglutarate <=> 2-Succinyl-5-enolpyruvyl-6-hydroxy-3-cyclohexene-1-carboxylate + CO2 (R08165, EC 2.2.1.9). Catalysed by 2-succinyl-5-enolpyruvyl-6-hydroxy-3-cyclohexene-1-carboxylate synthase: MLM_3753.
Step 3: 2-Succinyl-5-enolpyruvyl-6-hydroxy-3-cyclohexene-1-carboxylate => (1R,6R)-6-Hydroxy-2-succinylcyclohexa-2,4-diene-1-carboxylate. Reaction R08166. No gene is listed for this step.
Step 4: (1R,6R)-6-Hydroxy-2-succinylcyclohexa-2,4-diene-1-carboxylate => 2-Succinylbenzoate. 2-Succinylbenzoate + H2O <=> (1R,6R)-6-Hydroxy-2-succinylcyclohexa-2,4-diene-1-carboxylate (R04031, EC 4.2.1.113). Catalysed by o-succinylbenzoate synthase: MLM_3755.
Step 5: 2-Succinylbenzoate => 2-Succinylbenzoyl-CoA. ATP + 2-Succinylbenzoate + CoA <=> AMP + Diphosphate + 2-Succinylbenzoyl-CoA (R04030, EC 6.2.1.26). Catalysed by o-succinylbenzoate---CoA ligase: MLM_3768.
Step 6: 2-Succinylbenzoyl-CoA => 1,4-Dihydroxy-2-naphthoyl-CoA. 2-Succinylbenzoyl-CoA <=> 1,4-Dihydroxy-2-naphthoyl-CoA + H2O (R07263, EC 4.1.3.36). Catalysed by naphthoate synthase: MLM_3762.
Step 7: 1,4-Dihydroxy-2-naphthoyl-CoA => 1,4-Dihydroxy-2-naphthoate. 1,4-Dihydroxy-2-naphthoyl-CoA + H2O <=> 1,4-Dihydroxy-2-naphthoate + CoA (R07262, EC 3.1.2.28). Catalysed by 1,4-dihydroxy-2-naphthoyl-CoA hydrolase: MLM_2306.
Step 8: 1,4-Dihydroxy-2-naphthoate + all-trans-Polyprenyl diphosphate => Demethylmenaquinol. all-trans-Polyprenyl diphosphate + 1,4-Dihydroxy-2-naphthoate <=> Demethylmenaquinol + Diphosphate + CO2 (R10757, EC 2.5.1.74). Catalysed by 1,4-dihydroxy-2-naphthoate polyprenyltransferase: MLM_3776.
Step 9: Demethylmenaquinol => Menaquinol. Demethylmenaquinol + S-Adenosyl-L-methionine <=> Menaquinol + S-Adenosyl-L-homocysteine (R09736, EC 2.1.1.163). Catalysed by demethylmenaquinone methyltransferase / 2-methoxy-6-polyprenyl-1,4-benzoquinol methylase: MLM_3749.

## Reaction sequence 14 (genes listed for only part of it)
Step 1: GTP => 2,5-Diamino-6-(5-phospho-D-ribosylamino)pyrimidin-4(3H)-one. Reaction R00425 (MLM_1721), as in step 1 of reaction sequence 12.
Step 2: 2,5-Diamino-6-(5-phospho-D-ribosylamino)pyrimidin-4(3H)-one => Dihydroneopterin phosphate. Reaction R11072. No gene is listed for this step.
Step 3: Dihydroneopterin phosphate => 7,8-Dihydroneopterin. Reaction R04621. No gene is listed for this step.
Step 4: 7,8-Dihydroneopterin => 6-(Hydroxymethyl)-7,8-dihydropterin. 7,8-Dihydroneopterin <=> Glycolaldehyde + 6-(Hydroxymethyl)-7,8-dihydropterin (R03504, EC 4.1.2.25). Catalysed by 7,8-dihydroneopterin aldolase/epimerase/oxygenase: MLM_0689.
Step 5: 6-(Hydroxymethyl)-7,8-dihydropterin => 6-Hydroxymethyl-7,8-dihydropterin diphosphate. ATP + 6-(Hydroxymethyl)-7,8-dihydropterin <=> AMP + 6-Hydroxymethyl-7,8-dihydropterin diphosphate (R03503, EC 2.7.6.3). Catalysed by 2-amino-4-hydroxy-6-hydroxymethyldihydropteridine diphosphokinase: MLM_0690.
Step 6: From the product of step 4: 6-(Hydroxymethyl)-7,8-dihydropterin => Dihydropteroate. 6-(Hydroxymethyl)-7,8-dihydropterin + 4-Aminobenzoate <=> Dihydropteroate + H2O (R03066, EC 2.5.1.15). Catalysed by dihydropteroate synthase: MLM_0688.
Step 7: From the product of step 5: 6-Hydroxymethyl-7,8-dihydropterin diphosphate => Dihydropteroate. 6-Hydroxymethyl-7,8-dihydropterin diphosphate + 4-Aminobenzoate <=> Diphosphate + Dihydropteroate (R03067, EC 2.5.1.15). Catalysed by dihydropteroate synthase: MLM_0688.
Step 8: Dihydropteroate => Dihydrofolate. ATP + Dihydropteroate + L-Glutamate <=> ADP + Orthophosphate + Dihydrofolate (R02237, EC 6.3.2.12, 6.3.2.17). Catalysed by dihydrofolate synthase / folylpolyglutamate synthase: MLM_2789.
Step 9: Dihydrofolate <=> Tetrahydrofolate. Tetrahydrofolate + NAD+ <=> Dihydrofolate + NADH + H+ (R00936, EC 1.5.1.3). Catalysed by dihydrofolate reductase: MLM_1453. Alternatively: Tetrahydrofolate + NADP+ <=> Dihydrofolate + NADPH + H+ (R00939, EC 1.5.1.3). Catalysed by dihydrofolate reductase: MLM_1453.

## Reaction sequence 15
Step 1: L-Glutamine => Carbamoyl phosphate. 2 ATP + L-Glutamine + HCO3- + H2O <=> 2 ADP + Orthophosphate + L-Glutamate + Carbamoyl phosphate (R00575, EC 6.3.5.5). Catalysed by carbamoyl-phosphate synthase large subunit: MLM_1700; carbamoyl-phosphate synthase small subunit: MLM_1699.
Step 2: Carbamoyl phosphate => N-Carbamoyl-L-aspartate. Carbamoyl phosphate + L-Aspartate <=> Orthophosphate + N-Carbamoyl-L-aspartate (R01397, EC 2.1.3.2). Catalysed by aspartate carbamoyltransferase catalytic subunit: MLM_1696.
Step 3: N-Carbamoyl-L-aspartate => (S)-Dihydroorotate. (S)-Dihydroorotate + H2O <=> N-Carbamoyl-L-aspartate (R01993, EC 3.5.2.3). Catalysed by dihydroorotase: MLM_1697.
Step 4: (S)-Dihydroorotate => Orotate. (S)-Dihydroorotate + Quinone <=> Orotate + Hydroquinone (R01868, EC 1.3.5.2). Catalysed by dihydroorotate dehydrogenase: MLM_2244.
Step 5: Orotate + 5-Phospho-alpha-D-ribose 1-diphosphate => Orotidine 5'-phosphate. Orotidine 5'-phosphate + Diphosphate <=> Orotate + 5-Phospho-alpha-D-ribose 1-diphosphate (R01870, EC 2.4.2.10). Catalysed by orotate phosphoribosyltransferase: MLM_3953.
Step 6: Orotidine 5'-phosphate => UMP. Orotidine 5'-phosphate <=> UMP + CO2 (R00965, EC 4.1.1.23). Catalysed by orotidine-5'-phosphate decarboxylase: MLM_1701.

## Reaction sequence 16 (genes listed for only part of it)
Step 1: Sulfur-carrier protein => Adenylyl-[sulfur-carrier protein]. Reaction R07459. No gene is listed for this step.
Step 2: Adenylyl-[sulfur-carrier protein] => Thiocarboxy-[sulfur-carrier protein]. Reaction R07461. No gene is listed for this step.
Step 3: New starting compound: Glycine => Iminoglycine. Glycine + Oxygen <=> Iminoglycine + Hydrogen peroxide (R07463, EC 1.4.3.19). Catalysed by glycine oxidase: MLM_3911.
Step 4: 1-Deoxy-D-xylulose 5-phosphate + Iminoglycine + Thiocarboxy-[sulfur-carrier protein] => 2-[(2R,5Z)-2-Carboxy-4-methylthiazol-5(2H)-ylidene]ethyl phosphate. 1-Deoxy-D-xylulose 5-phosphate + Iminoglycine + Thiocarboxy-[sulfur-carrier protein] <=> 2-[(2R,5Z)-2-Carboxy-4-methylthiazol-5(2H)-ylidene]ethyl phosphate + Sulfur-carrier protein + 2 H2O (R10247, EC 2.8.1.10). Catalysed by thiazole synthase: MLM_3909.
Step 5: 2-[(2R,5Z)-2-Carboxy-4-methylthiazol-5(2H)-ylidene]ethyl phosphate => 2-(2-Carboxy-4-methylthiazol-5-yl)ethyl phosphate. Reaction R09977. No gene is listed for this step.
Step 6: New starting compound: Aminoimidazole ribotide => 4-Amino-2-methyl-5-(phosphooxymethyl)pyrimidine. Aminoimidazole ribotide + S-Adenosyl-L-methionine <=> 4-Amino-2-methyl-5-(phosphooxymethyl)pyrimidine + 5'-Deoxyadenosine + L-Methionine + Formate + CO (R03472, EC 4.1.99.17). Catalysed by phosphomethylpyrimidine synthase: MLM_3895.
Step 7: 4-Amino-2-methyl-5-(phosphooxymethyl)pyrimidine => 4-Amino-5-hydroxymethyl-2-methylpyrimidine diphosphate. ATP + 4-Amino-2-methyl-5-(phosphooxymethyl)pyrimidine <=> ADP + 4-Amino-5-hydroxymethyl-2-methylpyrimidine diphosphate (R04509, EC 2.7.4.7). Catalysed by hydroxymethylpyrimidine/phosphomethylpyrimidine kinase: MLM_3896.
Step 8: 4-Amino-5-hydroxymethyl-2-methylpyrimidine diphosphate + 2-(2-Carboxy-4-methylthiazol-5-yl)ethyl phosphate => Thiamin monophosphate. 4-Amino-5-hydroxymethyl-2-methylpyrimidine diphosphate + 2-(2-Carboxy-4-methylthiazol-5-yl)ethyl phosphate <=> Thiamin monophosphate + Diphosphate + CO2 (R10712, EC 2.5.1.3). Catalysed by thiamine-phosphate pyrophosphorylase: MLM_3912.
Step 9: Thiamin monophosphate => Thiamin diphosphate. ATP + Thiamin monophosphate <=> ADP + Thiamin diphosphate (R00617, EC 2.7.4.16). Catalysed by thiamine-monophosphate kinase: MLM_3039.

## Reaction sequence 17 (genes listed for only part of it)
Step 1: GTP => (8S)-3',8-Cyclo-7,8-dihydroguanosine 5'-triphosphate. GTP + S-Adenosyl-L-methionine + Reduced acceptor <=> (8S)-3',8-Cyclo-7,8-dihydroguanosine 5'-triphosphate + 5'-Deoxyadenosine + L-Methionine + Acceptor (R09394, EC 4.1.99.22). Catalysed by GTP 3',8-cyclase: MLM_0953.
Step 2: (8S)-3',8-Cyclo-7,8-dihydroguanosine 5'-triphosphate => Precursor Z. (8S)-3',8-Cyclo-7,8-dihydroguanosine 5'-triphosphate + H2O <=> Precursor Z + Diphosphate (R11372, EC 4.6.1.17). Catalysed by cyclic pyranopterin monophosphate synthase: MLM_0948.
Step 3: Precursor Z => Molybdopterin. Precursor Z + 2 Thiocarboxy-[sulfur-carrier protein] <=> Molybdopterin + 2 Sulfur-carrier protein (R09395, EC 2.8.1.12). Catalysed by molybdopterin synthase catalytic subunit: MLM_0950.
Step 4: Molybdopterin => Adenylated molybdopterin. Reaction R09726. No gene is listed for this step.
Step 5: Adenylated molybdopterin => Molybdoenzyme molybdenum cofactor. Adenylated molybdopterin + Molybdate <=> Molybdoenzyme molybdenum cofactor + AMP + H2O (R09735, EC 2.10.1.1). Catalysed by molybdopterin molybdotransferase: MLM_1057, MLM_3881.

## Reaction sequence 18 (genes listed for only part of it)
Step 1: Tetrahydrofolate => 5,10-Methylenetetrahydrofolate. 5,10-Methylenetetrahydrofolate + Glycine + H2O <=> Tetrahydrofolate + L-Serine (R00945, EC 2.1.2.1). Catalysed by glycine hydroxymethyltransferase: MLM_1163.
Step 2: 5,10-Methylenetetrahydrofolate <=> 5,10-Methenyltetrahydrofolate. 5,10-Methylenetetrahydrofolate + NADP+ <=> 5,10-Methenyltetrahydrofolate + NADPH (R01220, EC 1.5.1.5). Catalysed by methylenetetrahydrofolate dehydrogenase (NADP+) / methenyltetrahydrofolate cyclohydrolase: MLM_3481.
Step 3: 5,10-Methenyltetrahydrofolate <=> 10-Formyltetrahydrofolate. 5,10-Methenyltetrahydrofolate + H2O <=> 10-Formyltetrahydrofolate + H+ (R01655, EC 3.5.4.9). Catalysed by methylenetetrahydrofolate dehydrogenase (NADP+) / methenyltetrahydrofolate cyclohydrolase: MLM_3481.
Step 4: 10-Formyltetrahydrofolate => Tetrahydrofolate. Reaction R00943. No gene is listed for this step.

## Further reactions
Cobalt-precorrin 6 => Cobalt-dihydro-precorrin 6. Cobalt-precorrin 6 + NADH + H+ <=> Cobalt-dihydro-precorrin 6 + NAD+ (R05812, EC 1.3.1.106). Catalysed by precorrin-6A/cobalt-precorrin-6A reductase: MLM_2170.
Precorrin 5 => Precorrin 6X. Precorrin 6X + Acetate + S-Adenosyl-L-homocysteine <=> Precorrin 5 + S-Adenosyl-L-methionine + H2O (R05219, EC 2.1.1.152). Catalysed by precorrin-6A synthase: MLM_1015.
Precorrin 6X => Precorrin 6Y. Precorrin 6Y + NADP+ <=> Precorrin 6X + NADPH + H+ (R05150, EC 1.3.1.54). Catalysed by precorrin-6A/cobalt-precorrin-6A reductase: MLM_2170.
3-Ketoglutaryl-[acp] methyl ester => 3-Hydroxyglutaryl-[acp] methyl ester. 3-Ketoglutaryl-[acp] methyl ester + NADPH + H+ <=> 3-Hydroxyglutaryl-[acp] methyl ester + NADP+ (R10116, EC 1.1.1.100). Catalysed by 3-oxoacyl-[acyl-carrier protein] reductase: MLM_0464, MLM_2870, MLM_2883A, MLM_3335.
3-Ketopimeloyl-[acp] methyl ester => 3-Hydroxypimeloyl-[acp] methyl ester. 3-Ketopimeloyl-[acp] methyl ester + NADPH + H+ <=> 3-Hydroxypimeloyl-[acp] methyl ester + NADP+ (R10120, EC 1.1.1.100). Catalysed by 3-oxoacyl-[acyl-carrier protein] reductase: MLM_0464, MLM_2870, MLM_2883A, MLM_3335.
2-Methoxy-6-all-trans-polyprenyl-1,4-benzoquinol => 5-Methoxy-2-methyl-3-(all-trans-polyprenyl)benzene-1,4-diol. S-Adenosyl-L-methionine + 2-Methoxy-6-all-trans-polyprenyl-1,4-benzoquinol <=> S-Adenosyl-L-homocysteine + 5-Methoxy-2-methyl-3-(all-trans-polyprenyl)benzene-1,4-diol (R09737, EC 2.1.1.201). Catalysed by demethylmenaquinone methyltransferase / 2-methoxy-6-polyprenyl-1,4-benzoquinol methylase: MLM_3749.
D-Fructose 6-phosphate => D-Mannose 6-phosphate. D-Mannose 6-phosphate <=> D-Fructose 6-phosphate (R00772, EC 5.3.1.8). Catalysed by mannose-6-phosphate isomerase: MLM_3377.
D-Mannose 1-phosphate => GDP-mannose. GTP + D-Mannose 1-phosphate <=> Diphosphate + GDP-mannose (R00885, EC 2.7.7.13). Catalysed by mannose-1-phosphate guanylyltransferase: MLM_3387.
D-Glucose 1-phosphate => UDP-glucose. UTP + D-Glucose 1-phosphate <=> Diphosphate + UDP-glucose (R00289, EC 2.7.7.9). Catalysed by UTP--glucose-1-phosphate uridylyltransferase: MLM_1056.
UDP-glucose => UDP-glucuronate. UDP-glucose + H2O + 2 NAD+ <=> UDP-glucuronate + 2 NADH + 2 H+ (R00286, EC 1.1.1.22). Catalysed by UDPglucose 6-dehydrogenase: MLM_3985.
2-Oxo-3-hydroxy-4-phosphobutanoate <=> O-Phospho-4-hydroxy-L-threonine. O-Phospho-4-hydroxy-L-threonine + 2-Oxoglutarate <=> 2-Oxo-3-hydroxy-4-phosphobutanoate + L-Glutamate (R05085, EC 2.6.1.52). Catalysed by phosphoserine aminotransferase: MLM_0966.
Pyridoxine phosphate => Pyridoxal phosphate. Pyridoxine phosphate + Oxygen <=> Hydrogen peroxide + Pyridoxal phosphate (R00278, EC 1.4.3.5). Catalysed by pyridoxamine 5'-phosphate oxidase: MLM_0971.
(2S)-2-Phospholactate => (2S)-Lactyl-2-diphospho-5'-guanosine. (2S)-2-Phospholactate + GTP <=> (2S)-Lactyl-2-diphospho-5'-guanosine + Diphosphate (R09397, EC 2.7.7.68). Catalysed by 2-phospho-L-lactate/phosphoenolpyruvate guanylyltransferase: MLM_3043.
(2S)-Lactyl-2-diphospho-5'-guanosine + 7,8-Didemethyl-8-hydroxy-5-deazariboflavin => Coenzyme F420-0. 7,8-Didemethyl-8-hydroxy-5-deazariboflavin + (2S)-Lactyl-2-diphospho-5'-guanosine <=> Coenzyme F420-0 + GMP (R09398, EC 2.7.8.28). Catalysed by LPPG:FO 2-phospho-L-lactate transferase: MLM_3383.
3-Aminopropanal => beta-Alanine. 3-Aminopropanal + NAD+ + H2O <=> beta-Alanine + NADH + H+ (R00904, EC 1.2.1.3). Catalysed by aldehyde dehydrogenase (NAD+): MLM_0329, MLM_0436, MLM_1258.
8-Amino-7-(carboxyamino)nonanoate => Dethiobiotin. 8-Amino-7-(carboxyamino)nonanoate + ATP <=> Dethiobiotin + ADP + Orthophosphate (R12934, EC 6.3.3.3). Catalysed by dethiobiotin synthetase: MLM_2569.
D-Ribose 5-phosphate + D-Glyceraldehyde 3-phosphate + L-Glutamine => Pyridoxal phosphate. D-Ribose 5-phosphate + D-Glyceraldehyde 3-phosphate + L-Glutamine <=> Pyridoxal phosphate + L-Glutamate + 3 H2O + Orthophosphate (R10089, EC 4.3.3.6). Catalysed by pyridoxal 5'-phosphate synthase pdxS subunit: MLM_1613; pyridoxal 5'-phosphate synthase pdxT subunit: MLM_1615.
Chorismate => 4-Amino-4-deoxychorismate. Chorismate + L-Glutamine <=> 4-Amino-4-deoxychorismate + L-Glutamate (R01716, EC 2.6.1.85). Catalysed by para-aminobenzoate synthetase component II: MLM_0016; para-aminobenzoate synthetase component I: MLM_1080.
4-Amino-4-deoxychorismate => 4-Aminobenzoate. 4-Amino-4-deoxychorismate <=> 4-Aminobenzoate + Pyruvate (R05553, EC 4.1.3.38). Catalysed by 4-amino-4-deoxychorismate lyase: MLM_0874.
Phylloquinone => Phylloquinol. Phylloquinone + NADH + H+ <=> Phylloquinol + NAD+ (R03816, EC 1.6.5.2). Catalysed by NAD(P)H dehydrogenase (quinone): MLM_3057.
Heme => Heme O. Heme + H2O + trans,trans-Farnesyl diphosphate <=> Heme O + Diphosphate (R07411, EC 2.5.1.141). Catalysed by heme o synthase: MLM_1751.
Heme O => Heme A. Heme O + H2O + 2 Acceptor <=> Heme A + 2 Reduced acceptor (R07412, EC 1.17.99.9). Catalysed by heme a synthase: MLM_1753.
GTP => 7,8-Dihydroneopterin 3'-triphosphate. GTP + H2O <=> 7,8-Dihydroneopterin 3'-triphosphate + Formate (R00424, EC 3.5.4.16). Catalysed by GTP cyclohydrolase IA: MLM_0687.
4-Methyl-5-(2-phosphooxyethyl)thiazole + 4-Amino-5-hydroxymethyl-2-methylpyrimidine diphosphate => Thiamin monophosphate. 4-Amino-5-hydroxymethyl-2-methylpyrimidine diphosphate + 4-Methyl-5-(2-phosphooxyethyl)thiazole <=> Diphosphate + Thiamin monophosphate (R03223, EC 2.5.1.3). Catalysed by thiamine-phosphate pyrophosphorylase: MLM_3912.
Menaquinone => Menaquinol. Menaquinone + H+ + NADH <=> Menaquinol + NAD+ (R02964, EC 1.6.5.2). Catalysed by NAD(P)H dehydrogenase (quinone): MLM_3057.
NAD+ => NADP+. ATP + NAD+ <=> ADP + NADP+ (R00104, EC 2.7.1.23). Catalysed by NAD+ kinase: MLM_2449.
Dihydrofolate <=> Folate. Dihydrofolate + NAD+ <=> Folate + NADH + H+ (R02235, EC 1.5.1.3). Catalysed by dihydrofolate reductase: MLM_1453.
Folate => Tetrahydrofolate. Tetrahydrofolate + 2 NAD+ <=> Folate + 2 NADH + 2 H+ (R00937, EC 1.5.1.3). Catalysed by dihydrofolate reductase: MLM_1453.
Tetrahydrofolate <=> THF-L-glutamate. ATP + Tetrahydrofolate + L-Glutamate <=> ADP + Orthophosphate + THF-L-glutamate (R00942, EC 6.3.2.17). Catalysed by dihydrofolate synthase / folylpolyglutamate synthase: MLM_2789.
Folate => Tetrahydrofolate. Tetrahydrofolate + 2 NADP+ <=> Folate + 2 NADPH + 2 H+ (R00940, EC 1.5.1.3). Catalysed by dihydrofolate reductase: MLM_1453.
Dihydrofolate <=> Folate. Dihydrofolate + NADP+ <=> Folate + NADPH + H+ (R02236, EC 1.5.1.3). Catalysed by dihydrofolate reductase: MLM_1453.
UDP-glucuronate <=> UDP-D-galacturonate (R01385, EC 5.1.3.6). Catalysed by UDP-glucuronate 4-epimerase: MLM_2079.
4-Amino-5-hydroxymethyl-2-methylpyrimidine => 4-Amino-2-methyl-5-(phosphooxymethyl)pyrimidine. ATP + 4-Amino-5-hydroxymethyl-2-methylpyrimidine <=> ADP + 4-Amino-2-methyl-5-(phosphooxymethyl)pyrimidine (R03471, EC 2.7.1.49). Catalysed by hydroxymethylpyrimidine/phosphomethylpyrimidine kinase: MLM_3896.
L-Methionine => S-Adenosyl-L-methionine. Orthophosphate + Diphosphate + S-Adenosyl-L-methionine <=> ATP + L-Methionine + H2O (R00177, EC 2.5.1.6). Catalysed by S-adenosylmethionine synthetase: MLM_1707.
Nicotinamide => Nicotinate. Nicotinamide + H2O <=> Nicotinate + Ammonia (R01268, EC 3.5.1.19). Catalysed by nicotinamidase/pyrazinamidase: MLM_2134.
Nicotinate => Nicotinate D-ribonucleotide. Nicotinate D-ribonucleotide + Diphosphate + ADP + Orthophosphate <=> Nicotinate + 5-Phospho-alpha-D-ribose 1-diphosphate + ATP + H2O + H+ (R01724, EC 6.3.4.21). Catalysed by nicotinate phosphoribosyltransferase: MLM_2903.
Cob(I)alamin => Cobamide coenzyme. ATP + Cob(I)alamin <=> Triphosphate + Cobamide coenzyme (R01492, EC 2.5.1.17). Catalysed by cob(I)alamin adenosyltransferase: MLM_2934.
L-Cysteine => [Enzyme]-S-sulfanylcysteine. [Enzyme]-cysteine + L-Cysteine <=> [Enzyme]-S-sulfanylcysteine + L-Alanine (R07460, EC 2.8.1.7). Catalysed by cysteine desulfurase: MLM_3095.
7,8-Dihydrobiopterin => Tetrahydrobiopterin. Tetrahydrobiopterin + NADP+ <=> 7,8-Dihydrobiopterin + NADPH + H+ (R11765, EC 1.5.1.3). Catalysed by dihydrofolate reductase: MLM_1453.
THF-polyglutamate <=> THF-polyglutamate. ATP + THF-polyglutamate(n) + L-Glutamate <=> ADP + Orthophosphate + THF-polyglutamate(n+1) (R04241, EC 6.3.2.17). Catalysed by dihydrofolate synthase / folylpolyglutamate synthase: MLM_2789.

This pathway is Biosynthesis of cofactors - Mycobacterium lepraemurium.
KEGG pathway mlp01240
Class: Pathway map

## Modules complete in this genome
Adenine ribonucleotide biosynthesis, IMP => ADP,ATP (M00049)
Pyrimidine ribonucleotide biosynthesis, UMP => UDP/UTP,CDP/CTP (M00052)
NAD biosynthesis, aspartate => quinolinate => NAD (M00115)
Pantothenate biosynthesis, valine/L-aspartate => pantothenate (M00119)
Coenzyme A biosynthesis, pantothenate => CoA (M00120)
Biotin biosynthesis, pimeloyl-ACP/CoA => biotin (M00123)
Siroheme biosynthesis, glutamyl-tRNA => siroheme (M00846)
Lipoic acid biosynthesis, plants and bacteria, octanoyl-ACP => dihydrolipoyl-E2/H (M00881)
Heme biosynthesis, bacteria, glutamyl-tRNA => coproporphyrin III => heme (M00926)
Pyridoxal phosphate biosynthesis, R5P + glyceraldehyde-3P + glutamine => pyridoxal-P (M00916)
